One subsystem of AGORA2 Haemophilus influenzae PittAA, a genome-scale metabolic model of Haemophilus influenzae PittAA, version 2.01: 14 reactions and 8 genes.
Reactions are grouped by the subsystem they have in other AGORA2 strains.

1. 1-deoxy-D-xylulose 5-phosphate synthase, EC 4.1.3.37
   Glyceraldehyde 3-phosphate + H+ + Pyruvate -> CO2 + 1-deoxy-D-xylulose 5-phosphate  (cytoplasm)
   Genes: 374928.4.953.peg

2. 1-deoxy-D-xylulose reductoisomerase, reversible, EC 1.1.1.267
   1-deoxy-D-xylulose 5-phosphate + H+ + NADPH <-> 2-C-methyl-D-erythritol 4-phosphate + NADP+  (cytoplasm)
   Genes: CGSHIAA_RS05745

3. 2-C-methyl-D-erythritol 4-phosphate cytidylyltransferase, EC 2.7.7.60
   2-C-methyl-D-erythritol 4-phosphate + CTP + H+ -> 4-(cytidine 5-diphospho)-2-C-methyl-D-erythritol + Diphosphate  (cytoplasm)
   Genes: CGSHIAA_RS02180

4. 4-(cytidine 5-diphospho)-2-C-methyl-D-erythritol kinase, EC 2.7.1.148
   4-(cytidine 5-diphospho)-2-C-methyl-D-erythritol + ATP -> 2-phospho-4-(cytidine 5-diphospho)-2-C-methyl-D-erythritol + ADP + H+  (cytoplasm)
   Genes: CGSHIAA_RS04230

5. 2-C-methyl-D-erythritol 2,4-cyclodiphosphate synthase, EC 4.6.1.12
   2-phospho-4-(cytidine 5-diphospho)-2-C-methyl-D-erythritol -> 2-C-methyl-D-erythritol 2,4-cyclodiphosphate + CMP  (cytoplasm)
   Genes: CGSHIAA_RS02185

6. 2C-methyl-D-erythritol 2,4 cyclodiphosphate dehydratase, EC 1.17.7.1
   2-C-methyl-D-erythritol 2,4-cyclodiphosphate + NADH -> 1-hydroxy-2-methyl-2-(E)-butenyl 4-diphosphate + H2O + NAD+  (cytoplasm)
   Genes: CGSHIAA_RS06425

7. 1-hydroxy-2-methyl-2-(E)-butenyl 4-diphosphate reductase (dmpp), EC 1.17.1.2
   1-hydroxy-2-methyl-2-(E)-butenyl 4-diphosphate + H+ + NADH -> Dimethylallyl diphosphate + H2O + NAD+  (cytoplasm)
   Genes: CGSHIAA_RS08450

8. 4-hydroxy-3-methylbut-2-enyl diphosphate reductase (NADP), reversible, EC 1.17.1.2
   1-hydroxy-2-methyl-2-(E)-butenyl 4-diphosphate + H+ + NADPH <-> Dimethylallyl diphosphate + H2O + NADP+  (cytoplasm)
   Genes: CGSHIAA_RS08450

9. 1-hydroxy-2-methyl-2-(E)-butenyl 4-diphosphate reductase (ipdp), EC 1.17.1.2
   1-hydroxy-2-methyl-2-(E)-butenyl 4-diphosphate + H+ + NADH -> H2O + Isopentenyl diphosphate + NAD+  (cytoplasm)
   Genes: CGSHIAA_RS08450

10. geranylgeranyltranstransferase, EC 2.5.1.81
   2-trans,6-trans,10-trans-geranylgeranyl diphosphate(3-) + Isopentenyl diphosphate -> all-trans-Pentaprenyl diphosphate + Diphosphate  (cytoplasm)
   Genes: CGSHIAA_RS09055

11. trans-pentaprenyltranstransferase, EC 2.5.1.90
   Isopentenyl diphosphate + all-trans-Pentaprenyl diphosphate -> all-trans-Hexaprenyl diphosphate + Diphosphate  (cytoplasm)
   Genes: CGSHIAA_RS09055

12. trans-hexaprenyltranstransferase, EC 2.5.1.30
   all-trans-Hexaprenyl diphosphate + Isopentenyl diphosphate -> all-trans-Heptaprenyl diphosphate + Diphosphate  (cytoplasm)
   Genes: CGSHIAA_RS09055

13. all-trans-Heptaprenyltransferase, EC 2.5.1.90
   all-trans-Heptaprenyl diphosphate + Isopentenyl diphosphate -> all-trans-Octaprenyl diphosphate + Diphosphate  (cytoplasm)
   Genes: CGSHIAA_RS09055

14. isopentenyl-diphosphateNAD(P)+ oxidoreductase, EC 1.17.1.2
   1-hydroxy-2-methyl-2-(E)-butenyl 4-diphosphate + H+ + NADPH -> H2O + Isopentenyl diphosphate + NADP+  (cytoplasm)
   Genes: CGSHIAA_RS08450

Subsystem: Terpenoid backbone biosynthesis